One subsystem of reduced_model_S16 (LewisLabUCSD/iCHO3K), a genome-scale metabolic model of an organism or community that the file does not name: 4 reactions and 5 genes.

1. cysteinesulfinic acid oxidase
   o2 + 2 3-sulfino-l-alanine → 2 l-cysteate  (cytosol)

2. 3-Sulfoalanine carboxy-lyase, EC 4.1.1.15, 4.1.1.29
   H+ + l-cysteate → co2 + taurine c2h7no3s  (cytosol)
   Genes: Csad or Gad1

3. BiGGRxn36
   H+ + 3-sulfino-l-alanine ⇌ co2 + hypotaurine; 2-aminoethanesulfinic acid  (cytosol)
   Genes: Gadl1 or Gad1 or Gad2

4. Cysteamine dioxygenase, EC 1.13.11.19
   o2 + cysteamine → H+ + hypotaurine; 2-aminoethanesulfinic acid  (cytosol)
   Genes: LOC113833430

Subsystem: TAURINE AND HYPOTAURINE METABOLISM